# Phosphatidylethanolamine Biosynthesis PE(20:4(5Z,8Z,11Z,14Z)/24:0) (SMP0071652, PW072668)

Organism: Mus musculus
Category: Metabolic
Propagated by homology from PW016447

## Summary
Phosphatidylethanolamines (PE) are a class of phospholipids that incorporate a phosphoric acid headgroup into a diacylglycerol backbone. They are the second most abundant phospholipid in eukaryotic cell membranes, and contrary to phosphatidylcholine, it is concentrated with phosphatidylserine in the cell membrane's inner leaflet. In the visualization, all enzymes that are dark green in colour are membrane-localized. The first pathway synthesizes phosphatidylethanolamine from ethanolamine via the Kennedy pathway. First, the cytosol-localized enzyme choline/ethanolamine kinase catalyzes the conversion of choline into phosphocholine. Second, choline-phosphate cytidylyltransferase, localized to the endoplasmic reticulum membrane, catalyzes the conversion of phosphocholine to CDP-choline. Last, choline/ethanolaminephosphotransferase catalyzes phosphatidylcholine biosynthesis from CDP-choline. It requires either magnesium or manganese ions as cofactors. Phosphatidylethanolamine is also synthesized from phosphatidylserine at the mitochondrial inner membrane by phosphatidylserine decarboxylase. Phosphatidylserine, itself, is synthesized using a base-exchange reaction with phosphatidylcholine. This reaction is catalyzed by phosphatidylserine synthase which is located in the endoplasmic reticulum membrane.

## Proteins
Phosphatidylserine synthase 1 (Ptdss1, Q99LH2); Ethanolamine-phosphate cytidylyltransferase (Pcyt2, Q922E4); Choline kinase alpha (Chka, O54804); Choline/ethanolaminephosphotransferase 1 (Cept1, Q8BGS7); Phosphatidylserine decarboxylase proenzyme, mitochondrial (Pisd, Q8BSF4)

## Metabolites
Adenosine diphosphate; Adenosine triphosphate; CDP-Ethanolamine; Carbon dioxide; Choline; Cytidine monophosphate; Cytidine triphosphate; DG(20:4(5Z,8Z,11Z,14Z)/24:0/0:0); Ethanolamine; Hydrogen Ion; L-Serine; O-Phosphoethanolamine; PC(20:4(5Z,8Z,11Z,14Z)/24:0); PE(20:4(5Z,8Z,11Z,14Z)/24:0); PS(20:4(5Z,8Z,11Z,14Z)/24:0); Pyrophosphate

## Steps
1. Ethanolamine + Adenosine triphosphate => Adenosine diphosphate + Hydrogen Ion + O-Phosphoethanolamine; catalysed by Choline kinase alpha (Chka); EC 2.7.1.82
2. Cytidine triphosphate + O-Phosphoethanolamine => CDP-Ethanolamine + Pyrophosphate; catalysed by Ethanolamine-phosphate cytidylyltransferase (Pcyt2); EC 2.7.7.14
3. CDP-Ethanolamine + DG(20:4(5Z,8Z,11Z,14Z)/24:0/0:0) => Cytidine monophosphate + PE(20:4(5Z,8Z,11Z,14Z)/24:0); catalysed by Choline/ethanolaminephosphotransferase 1 (Cept1)
4. Transport: PE(20:4(5Z,8Z,11Z,14Z)/24:0) [Endoplasmic Reticulum Membrane] => PE(20:4(5Z,8Z,11Z,14Z)/24:0) [Mitochondrial Inner Membrane]
5. PC(20:4(5Z,8Z,11Z,14Z)/24:0) + L-Serine => Choline + PS(20:4(5Z,8Z,11Z,14Z)/24:0); catalysed by Phosphatidylserine synthase 1 (Ptdss1); EC 2.7.8.-
6. Transport: PS(20:4(5Z,8Z,11Z,14Z)/24:0) [Endoplasmic Reticulum Membrane] => PS(20:4(5Z,8Z,11Z,14Z)/24:0) [Mitochondrial Inner Membrane]
7. PS(20:4(5Z,8Z,11Z,14Z)/24:0) => PE(20:4(5Z,8Z,11Z,14Z)/24:0) + Carbon dioxide; catalysed by Phosphatidylserine decarboxylase proenzyme, mitochondrial (Pisd)

## Linked pathways
Phosphatidylcholine Biosynthesis via PC(20:4(5Z,8Z,11Z,14Z)/24:0)